A KEGG organism pathway
Organism: Sphingomonas sp. R1 (Prokaryotes > Bacteria > Alphaproteobacteria > Sphingomonas)
Projected from a reference pathway through KEGG orthologs, so not all of it need apply to this organism.
Only part of this genome's gene assignments is listed here. (part 4 of 4)

[Further reactions]
- 3-Sulfinylpyruvate <=> 3-Sulfino-L-alanine. 3-Sulfino-L-alanine + 2-Oxoglutarate <=> 3-Sulfinylpyruvate + L-Glutamate (R02619, EC 2.6.1.1). Catalysed by aspartate aminotransferase: OIM94_12520.
- Mercaptopyruvate <=> L-Cysteine. L-Cysteine + 2-Oxoglutarate <=> Mercaptopyruvate + Glutamate (R00896, EC 2.6.1.1). Catalysed by aspartate aminotransferase: OIM94_12520.
- Phosphoenolpyruvate <=> Pyruvate. Nucleoside triphosphate + Pyruvate <=> NDP + Phosphoenolpyruvate (R02320, EC 2.7.1.40). Catalysed by pyruvate kinase: pyk.
- Oxaloacetate <=> L-Aspartate. L-Aspartate + H2O + Oxygen <=> Oxaloacetate + Ammonia + Hydrogen peroxide (R00357, EC 1.4.3.16). Catalysed by L-aspartate oxidase: nadB.
- 2-Oxoglutarate <=> Succinyl-CoA. 2-Oxoglutarate + CoA + NAD+ <=> Succinyl-CoA + CO2 + NADH + H+ (R08549, EC 1.2.1.105). Catalysed by 2-oxoglutarate dehydrogenase E1 component: OIM94_10630; dihydrolipoyl dehydrogenase: lpdA; 2-oxoglutarate dehydrogenase E2 component (dihydrolipoamide succinyltransferase): odhB.
- D-Glutamate <=> D-Glutamine. D-Glutamine + H2O <=> D-Glutamate + Ammonia (R01579, EC 3.5.1.2). Catalysed by phosphoribosylformylglycinamidine synthase subunit PurQ / glutaminase: purQ.
- 2-Methylpropanoyl-CoA <=> 2-Methylprop-2-enoyl-CoA. 2-Methylpropanoyl-CoA + Acceptor <=> 2-Methylprop-2-enoyl-CoA + Reduced acceptor (R02661, EC 1.3.8.7). Catalysed by acyl-CoA dehydrogenase: OIM94_06130.
- (S)-3-Hydroxyisobutyrate <=> (S)-Methylmalonate semialdehyde. (S)-3-Hydroxyisobutyrate + NAD+ <=> (S)-Methylmalonate semialdehyde + NADH + H+ (R05066, EC 1.1.1.31). Catalysed by 3-hydroxyisobutyrate dehydrogenase: mmsB (OIM94_08520).
- (S)-Methylmalonate semialdehyde <=> Propanoyl-CoA. (S)-Methylmalonate semialdehyde + CoA + NAD+ <=> Propanoyl-CoA + CO2 + NADH + H+ (R00935, EC 1.2.1.27). Catalysed by malonate-semialdehyde dehydrogenase (acetylating) / methylmalonate-semialdehyde dehydrogenase: OIM94_08495.
- L-Phenylalanine <=> 2-Phenylacetamide. L-Phenylalanine + Oxygen <=> 2-Phenylacetamide + CO2 (R00698, EC 1.11.1.21). Catalysed by catalase-peroxidase: katG (OIM94_14860).
- L-Phenylalanine <=> L-Tyrosine. Tetrahydrobiopterin + L-Phenylalanine + Oxygen <=> Dihydrobiopterin + L-Tyrosine + H2O (R01795, EC 1.14.16.1). Catalysed by phenylalanine-4-hydroxylase: phhA (OIM94_10250).
- Mandelonitrile <=> Prunasin. Prunasin + H2O <=> Mandelonitrile + D-Glucose (R02558, EC 3.2.1.21). Catalysed by beta-glucosidase: OIM94_02520.
- Prunasin <=> Amygdalin. Prunasin + D-Glucose <=> Amygdalin + H2O (R02985, EC 3.2.1.21). Catalysed by beta-glucosidase: OIM94_02520.
- Quercetin <=> Isoquercitrin. Isoquercitrin + H2O <=> Quercetin + beta-D-Glucose (R13065, EC 3.2.1.21). Catalysed by beta-glucosidase: OIM94_02520.
- 4-Coumaryl alcohol <=> p-Hydroxyphenyl lignin (R04007, EC 1.11.1.21). Catalysed by catalase-peroxidase: katG.
- Coniferyl alcohol <=> Guaiacyl lignin (R02596, EC 1.11.1.21). Catalysed by catalase-peroxidase: katG.
- Sinapyl alcohol <=> Syringyl lignin (R03919, EC 1.11.1.21). Catalysed by catalase-peroxidase: katG.
- Itaconate <=> Itaconyl-CoA. ATP + Itaconate + CoA <=> ADP + Orthophosphate + Itaconyl-CoA (R02404, EC 6.2.1.5). Catalysed by succinyl-CoA synthetase alpha subunit: sucD; succinyl-CoA synthetase beta subunit: sucC.
- GTP <=> GMP. GTP + H2O <=> GMP + Diphosphate (R00426, EC 3.6.1.9). Catalysed by nucleoside triphosphate diphosphatase: mazG.
- GDP <=> GTP. GTP + Pyruvate <=> GDP + Phosphoenolpyruvate (R00430, EC 2.7.1.40). Catalysed by pyruvate kinase: pyk.
- Xanthosine 5'-phosphate <=> Xanthosine. Xanthosine 5'-phosphate + H2O <=> Xanthosine + Orthophosphate (R02719, EC 3.1.3.5). Catalysed by 5'/3'-nucleotidase: surE.
- dGTP <=> dGMP. dGTP + H2O <=> dGMP + Diphosphate (R01855, EC 3.6.1.-). Catalysed by XTP/dITP diphosphohydrolase: rdgB (OIM94_08975).
- Deoxyguanosine <=> dGMP. dGMP + H2O <=> Deoxyguanosine + Orthophosphate (R01968, EC 3.1.3.5). Catalysed by 5'/3'-nucleotidase: surE.
- Tetrahydrofolate <=> 10-Formyltetrahydrofolate. 10-Formyltetrahydrofolate + H2O <=> Formate + Tetrahydrofolate (R00944, EC 3.5.1.10). Catalysed by formyltetrahydrofolate deformylase: purU (OIM94_15590).
- Tetrahydrofolate <=> 10-Formyltetrahydrofolate. L-Methionyl-tRNA + 10-Formyltetrahydrofolate <=> Tetrahydrofolate + N-Formylmethionyl-tRNA (R03940, EC 2.1.2.9). Catalysed by methionyl-tRNA formyltransferase: fmt (OIM94_04215).
- Tetrahydrofolate <=> 5,10-Methenyltetrahydrofolate. 5'-Phosphoribosylglycinamide + 5,10-Methenyltetrahydrofolate + H2O <=> 5'-Phosphoribosyl-N-formylglycinamide + Tetrahydrofolate (R04326, EC 2.1.2.2). Catalysed by phosphoribosylglycinamide formyltransferase 1: purN.
- AMP <=> Adenine. AMP + Diphosphate <=> Adenine + 5-Phospho-alpha-D-ribose 1-diphosphate (R00190, EC 2.4.2.7). Catalysed by adenine phosphoribosyltransferase: OIM94_08325.
- ATP <=> AMP. ATP + H2O <=> AMP + Diphosphate (R00087, EC 3.6.1.9). Catalysed by nucleoside triphosphate diphosphatase: mazG.
- dATP <=> dADP. dATP + Pyruvate <=> dADP + Phosphoenolpyruvate (R01138, EC 2.7.1.40). Catalysed by pyruvate kinase: pyk.
- dADP <=> dAMP. ATP + dAMP <=> ADP + dADP (R01547, EC 2.7.4.3). Catalysed by adenylate kinase: OIM94_16930.
- dAMP <=> Deoxyadenosine. dAMP + H2O <=> Deoxyadenosine + Orthophosphate (R02088, EC 3.1.3.5). Catalysed by 5'/3'-nucleotidase: surE.
- Cob(I)yrinate a,c diamide <=> Adenosyl cobyrinate a,c diamide. Cob(I)yrinate a,c diamide + ATP <=> Adenosyl cobyrinate a,c diamide + Triphosphate (R05220, EC 2.5.1.17). Catalysed by cob(I)alamin adenosyltransferase: cobO.
- 1-(5'-Phosphoribosyl)-5-amino-4-imidazolecarboxamide <=> 5-Amino-4-imidazolecarboxyamide. 1-(5'-Phosphoribosyl)-5-amino-4-imidazolecarboxamide + Diphosphate <=> 5-Amino-4-imidazolecarboxyamide + 5-Phospho-alpha-D-ribose 1-diphosphate (R04378, EC 2.4.2.7). Catalysed by adenine phosphoribosyltransferase: OIM94_08325.
- Dimethylallyl diphosphate <=> tRNA containing 6-isopentenyladenosine. Dimethylallyl diphosphate + tRNA adenine <=> Diphosphate + tRNA containing 6-isopentenyladenosine (R01122, EC 2.5.1.75). Catalysed by tRNA dimethylallyltransferase: miaA (OIM94_01405).
- D-Fructose <=> D-Fructose 6-phosphate. ATP + D-Fructose <=> ADP + D-Fructose 6-phosphate (R00760, EC 2.7.1.4). Catalysed by fructokinase: OIM94_11005.
- alpha-D-Glucose <=> beta-D-Glucose (R01602, EC 5.1.3.3). Catalysed by aldose 1-epimerase: OIM94_15955.
- CTP <=> CMP. CTP + H2O <=> CMP + Diphosphate (R00515, EC 3.6.1.9). Catalysed by nucleoside triphosphate diphosphatase: mazG.
- CMP <=> Cytidine. CMP + H2O <=> Cytidine + Orthophosphate (R00511, EC 3.1.3.5). Catalysed by 5'/3'-nucleotidase: surE.
- CDP <=> CMP. ATP + CMP <=> ADP + CDP (R00512, EC 2.7.4.25). Catalysed by CMP/dCMP kinase: cmk (OIM94_07995).
- dCTP <=> dUTP. dCTP + H2O <=> dUTP + Ammonia (R02325, EC 3.5.4.13). Catalysed by dCTP deaminase: dcd (OIM94_01685).
- Chitobiose <=> N-Acetyl-D-glucosamine. Chitobiose + H2O <=> 2 N-Acetyl-D-glucosamine (R00022, EC 3.2.1.52). Catalysed by beta-N-acetylhexosaminidase: nagZ (OIM94_06655); hexosaminidase: OIM94_01075.
- Uroporphyrinogen I <=> Coproporphyrinogen I. Uroporphyrinogen I <=> Coproporphyrinogen I + 4 CO2 (R04972, EC 4.1.1.37). Catalysed by uroporphyrinogen decarboxylase: hemE.
- Hydroxyproline <=> L-1-Pyrroline-3-hydroxy-5-carboxylate. Hydroxyproline + NAD+ <=> L-1-Pyrroline-3-hydroxy-5-carboxylate + NADH + H+ (R03291, EC 1.5.1.2). Catalysed by pyrroline-5-carboxylate reductase: proC.
- Hydroxyproline <=> L-1-Pyrroline-3-hydroxy-5-carboxylate. Hydroxyproline + NADP+ <=> L-1-Pyrroline-3-hydroxy-5-carboxylate + NADPH + H+ (R03293, EC 1.5.1.2). Catalysed by pyrroline-5-carboxylate reductase: proC.
- UMP <=> UTP. UTP + H2O <=> UMP + Diphosphate (R00662, EC 3.6.1.9). Catalysed by nucleoside triphosphate diphosphatase: mazG.
- UMP <=> Uridine. UMP + H2O <=> Uridine + Orthophosphate (R00963, EC 3.1.3.5). Catalysed by 5'/3'-nucleotidase: surE.
- UMP <=> Uracil. UMP + Diphosphate <=> Uracil + 5-Phospho-alpha-D-ribose 1-diphosphate (R00966, EC 2.4.2.9). Catalysed by uracil phosphoribosyltransferase: upp (OIM94_12265).
- Thiamin diphosphate <=> Thiamin triphosphate. Thiamin diphosphate + ADP <=> Thiamin triphosphate + AMP (R11319, EC 2.7.4.3). Catalysed by adenylate kinase: OIM94_16930.
- Menaquinone <=> Menaquinol. Menaquinone + H+ + NADH <=> Menaquinol + NAD+ (R02964, EC 1.6.5.2). Catalysed by NAD(P)H dehydrogenase (quinone): wrbA (OIM94_17360).
- 3,4-Dihydroxybenzoate <=> 4-Carboxy-2-hydroxymuconate semialdehyde. 3,4-Dihydroxybenzoate + Oxygen <=> 4-Carboxy-2-hydroxymuconate semialdehyde (R01632, EC 1.13.11.8). Catalysed by protocatechuate 4,5-dioxygenase, alpha chain: ligA (OIM94_18705).
- 4-Hydroxybenzoate <=> 3,4-Dihydroxybenzoate. 4-Hydroxybenzoate + Oxygen + NADPH + H+ <=> 3,4-Dihydroxybenzoate + NADP+ + H2O (R01298, EC 1.14.13.2). Catalysed by p-hydroxybenzoate 3-monooxygenase: pobA (OIM94_18725).
- Links Ubiquinol and Ubiquinone. 2 Ubiquinol + Oxygen + 4 H+ <=> 2 Ubiquinone + 2 H2O + 4 H+ (R11325, EC 7.1.1.7). Catalysed by cytochrome bd ubiquinol oxidase subunit II: cydB (OIM94_17590).
- UDP-N-acetylmuramoyl-L-alanyl-D-glutamyl-6-carboxy-L-lysyl-D-alanyl-D-alanine <=> Undecaprenyl-diphospho-N-acetylmuramoyl-L-alanyl-D-glutamyl-meso-2,6-diaminopimeloyl-D-alanyl-D-alanine. UDP-N-acetylmuramoyl-L-alanyl-D-glutamyl-6-carboxy-L-lysyl-D-alanyl-D-alanine + di-trans,poly-cis-Undecaprenyl phosphate <=> UMP + Undecaprenyl-diphospho-N-acetylmuramoyl-L-alanyl-D-glutamyl-meso-2,6-diaminopimeloyl-D-alanyl-D-alanine (R05630, EC 2.7.8.13). Catalysed by phospho-N-acetylmuramoyl-pentapeptide-transferase: mraY (OIM94_06760).
- Undecaprenyl-diphospho-N-acetylmuramoyl-L-alanyl-D-glutamyl-meso-2,6-diaminopimeloyl-D-alanyl-D-alanine <=> Undecaprenyl-diphospho-N-acetylmuramoyl-(N-acetylglucosamine)-L-alanyl-D-glutamyl-meso-2,6-diaminopimeloyl-D-alanyl-D-alanine. Undecaprenyl-diphospho-N-acetylmuramoyl-L-alanyl-D-glutamyl-meso-2,6-diaminopimeloyl-D-alanyl-D-alanine + UDP-N-acetyl-alpha-D-glucosamine <=> Undecaprenyl-diphospho-N-acetylmuramoyl-(N-acetylglucosamine)-L-alanyl-D-glutamyl-meso-2,6-diaminopimeloyl-D-alanyl-D-alanine + UDP (R05032, EC 2.4.1.227). Catalysed by UDP-N-acetylglucosamine--N-acetylmuramyl-(pentapeptide) pyrophosphoryl-undecaprenol N-acetylglucosamine transferase: murG (OIM94_06745).
- UDP-glucose <=> D-Glucose 1-phosphate. UDP-glucose + H2O <=> UMP + D-Glucose 1-phosphate (R00287, EC 3.6.1.9). Catalysed by nucleoside triphosphate diphosphatase: mazG.
- alpha,alpha'-Trehalose 6-phosphate <=> alpha,alpha-Trehalose. alpha,alpha'-Trehalose 6-phosphate + H2O <=> alpha,alpha-Trehalose + Orthophosphate (R02778, EC 3.1.3.12). Catalysed by trehalose 6-phosphate phosphatase: otsB (OIM94_17620).
- Cellobiose <=> D-Glucose. Cellobiose + H2O <=> 2 D-Glucose (R00306, EC 3.2.1.21). Catalysed by beta-glucosidase: OIM94_02520.
- Cellodextrin <=> Cellobiose. Cellodextrin + (n-2) H2O <=> (n-2) D-Glucose + Cellobiose (R02887, EC 3.2.1.21). Catalysed by beta-glucosidase: OIM94_02520.
- beta-D-Glucoside <=> D-Glucose. beta-D-Glucoside + H2O <=> D-Glucose + ROH (R03527, EC 3.2.1.21). Catalysed by beta-glucosidase: OIM94_02520.
- O-Succinyl-L-homoserine <=> L-Homocysteine. O-Succinyl-L-homoserine + Hydrogen sulfide <=> L-Homocysteine + Succinate (R01288, EC 2.5.1.-). Catalysed by O-succinylhomoserine sulfhydrylase: OIM94_16725.
- 3-Indoleacetonitrile <=> Indole-3-acetate. 3-Indoleacetonitrile + 2 H2O <=> Indole-3-acetate + Ammonia (R03093, EC 3.5.5.1). Catalysed by nitrilase: OIM94_05865.
- 3-Hydroxyanthranilate <=> Cinnavalininate. 2 3-Hydroxyanthranilate + 4 Oxygen <=> Cinnavalininate + 2 Superoxide + 2 Hydrogen peroxide + 2 H+ (R02670, EC 1.11.1.21). Catalysed by catalase-peroxidase: katG.
- Nicotinate D-ribonucleotide <=> Nicotinate. Nicotinate D-ribonucleotide + Diphosphate + ADP + Orthophosphate <=> Nicotinate + 5-Phospho-alpha-D-ribose 1-diphosphate + ATP + H2O + H+ (R01724, EC 6.3.4.21). Catalysed by nicotinate phosphoribosyltransferase: pncB (OIM94_02595).
- Nicotinate D-ribonucleotide <=> Deamino-NAD+. Deamino-NAD+ + H2O <=> AMP + Nicotinate D-ribonucleotide (R03004, EC 3.6.1.22, 3.6.1.9). Catalysed by NAD+ diphosphatase: nudC (OIM94_11315); nucleoside triphosphate diphosphatase: mazG.
- Nicotinate D-ribonucleotide <=> Nicotinate D-ribonucleoside. Nicotinate D-ribonucleotide + H2O <=> Nicotinate D-ribonucleoside + Orthophosphate (R03346, EC 3.1.3.5). Catalysed by 5'/3'-nucleotidase: surE.
- dGDP <=> dGTP. dGTP + Pyruvate <=> dGDP + Phosphoenolpyruvate (R01858, EC 2.7.1.40). Catalysed by pyruvate kinase: pyk.
- dGDP <=> dGMP. ATP + dGMP <=> ADP + dGDP (R02090, EC 2.7.4.8). Catalysed by guanylate kinase: gmk.
- dCDP <=> dCMP. ATP + dCMP <=> ADP + dCDP (R01665, EC 2.7.4.25). Catalysed by CMP/dCMP kinase: cmk.
- L-Alanine <=> Pyruvate. L-Alanine + NAD+ + H2O <=> Pyruvate + Ammonia + NADH + H+ (R00396, EC 1.4.1.1). Catalysed by alanine dehydrogenase: ald (OIM94_05400).
- L-Alanine <=> D-Alanine (R00401, EC 5.1.1.1). Catalysed by alanine racemase: OIM94_13710.
- Indole <=> L-Tryptophan. L-Serine + Indole <=> L-Tryptophan + H2O (R00674, EC 4.2.1.20). Catalysed by tryptophan synthase alpha chain: trpA.
- 3-Dehydroshikimate <=> Shikimate. Shikimate + NAD+ <=> 3-Dehydroshikimate + NADH + H+ (R06847, EC 1.1.1.24). Catalysed by quinate/shikimate dehydrogenase (NAD+): aroE (OIM94_02160).
- Pyridoxal phosphate <=> Pyridoxamine phosphate. Pyridoxamine phosphate + H2O + Oxygen <=> Pyridoxal phosphate + Ammonia + Hydrogen peroxide (R00277, EC 1.4.3.5). Catalysed by pyridoxamine 5'-phosphate oxidase: pdxH.
- 2-Dehydro-3-deoxy-D-gluconate <=> (4S)-4,6-Dihydroxy-2,5-dioxohexanoate. 2-Dehydro-3-deoxy-D-gluconate + NAD+ <=> (4S)-4,6-Dihydroxy-2,5-dioxohexanoate + NADH + H+ (R01542, EC 1.1.1.127). Catalysed by 2-dehydro-3-deoxy-D-gluconate 5-dehydrogenase: kduD (OIM94_00885).
- O-Phospho-L-serine <=> L-Cysteine. O-Phospho-L-serine + Hydrogen sulfide <=> L-Cysteine + Orthophosphate (R07274, EC 2.5.1.47). Catalysed by cysteine synthase: cysK, OIM94_06800.
- dTTP <=> dTMP. dTTP + H2O <=> dTMP + Diphosphate (R11323, EC 3.6.1.9). Catalysed by nucleoside triphosphate diphosphatase: mazG.
- Thymidine <=> dTMP. dTMP + H2O <=> Thymidine + Orthophosphate (R01569, EC 3.1.3.5). Catalysed by 5'/3'-nucleotidase: surE.
- 7,8-Diaminononanoate <=> 8-Amino-7-(carboxyamino)nonanoate. 7,8-Diaminononanoate + CO2 <=> 8-Amino-7-(carboxyamino)nonanoate (R12933, EC 6.3.3.3). Catalysed by dethiobiotin synthetase: bioD.
- 3-Hydroxypimeloyl-CoA <=> 3-Oxopimeloyl-CoA. 3-Hydroxypimeloyl-CoA + NAD+ <=> 3-Oxopimeloyl-CoA + NADH + H+ (R05305, EC 1.1.1.35). Catalysed by 3-hydroxyacyl-CoA dehydrogenase: OIM94_06125.
- 3-Oxopimeloyl-CoA <=> Glutaryl-CoA. 3-Oxopimeloyl-CoA + CoA <=> Glutaryl-CoA + Acetyl-CoA (R05586, EC 2.3.1.16). Catalysed by acetyl-CoA acyltransferase: OIM94_07900.
- Tetrahydrobiopterin <=> 4a-Hydroxytetrahydrobiopterin. L-Phenylalanine + Tetrahydrobiopterin + Oxygen <=> L-Tyrosine + 4a-Hydroxytetrahydrobiopterin (R07211, EC 1.14.16.1). Catalysed by phenylalanine-4-hydroxylase: phhA.
- Naringenin <=> Naringenin 7-O-beta-D-glucoside. Naringenin 7-O-beta-D-glucoside + H2O <=> Naringenin + beta-D-Glucose (R13081, EC 3.2.1.21). Catalysed by beta-glucosidase: OIM94_02520.
- (S)-4-Hydroxymandelonitrile <=> Dhurrin. Dhurrin + H2O <=> (S)-4-Hydroxymandelonitrile + beta-D-Glucose (R10035, EC 3.2.1.21). Catalysed by beta-glucosidase: OIM94_02520.
- Reduced FMN <=> Dimethylbenzimidazole. Reduced FMN + Oxygen <=> Dimethylbenzimidazole + D-Erythrose 4-phosphate + H2O (R09083, EC 1.13.11.79). Catalysed by 5,6-dimethylbenzimidazole synthase: bluB (OIM94_03335).
- S-Formylglutathione <=> Formate. S-Formylglutathione + H2O <=> Formate + Glutathione (R00527, EC 3.1.2.12). Catalysed by S-formylglutathione hydrolase: fghA (OIM94_15585).
- Propanoate <=> Propanoyl-CoA. ATP + Propanoate + CoA <=> AMP + Diphosphate + Propanoyl-CoA (R00925, EC 6.2.1.1). Catalysed by acetyl-CoA synthetase: acs.
- N-Carbamoylputrescine <=> Putrescine. N-Carbamoylputrescine + H2O <=> Putrescine + CO2 + Ammonia (R01152, EC 3.5.1.53). Catalysed by N-carbamoylputrescine amidase: aguB (OIM94_09410).
- Parapyruvate <=> Pyruvate. Parapyruvate <=> 2 Pyruvate (R00008, EC 4.1.3.17). Catalysed by 4-hydroxy-4-methyl-2-oxoglutarate aldolase: ligK (OIM94_18685).
- sn-Glycerol 3-phosphate <=> Glycerol. ATP + Glycerol <=> ADP + sn-Glycerol 3-phosphate (R00847, EC 2.7.1.30). Catalysed by glycerol kinase: OIM94_06090.
- sn-Glycerol 3-phosphate <=> 1-Acyl-sn-glycerol 3-phosphate. Acyl phosphate + sn-Glycerol 3-phosphate <=> 1-Acyl-sn-glycerol 3-phosphate + Orthophosphate (R12241, EC 2.3.1.275). Catalysed by acyl phosphate:glycerol-3-phosphate acyltransferase: plsY (OIM94_16100).
- 1,2-Diacyl-sn-glycerol <=> Phosphatidate. ATP + 1,2-Diacyl-sn-glycerol <=> ADP + Phosphatidate (R02240, EC 2.7.1.107). Catalysed by diacylglycerol kinase (ATP): OIM94_00925.
- N-Acetyl-D-glucosamine 6-phosphate <=> D-Glucosamine 6-phosphate. N-Acetyl-D-glucosamine 6-phosphate + H2O <=> D-Glucosamine 6-phosphate + Acetate (R02059, EC 3.5.1.25). Catalysed by N-acetylglucosamine-6-phosphate deacetylase: nagA (OIM94_01105).
- Globotriaosylceramide <=> Globoside. H2O + Globoside <=> N-Acetyl-D-galactosamine + Globotriaosylceramide (R05963, EC 3.2.1.52). Catalysed by hexosaminidase: OIM94_01075.
- GM3 <=> GM2. GM2 + H2O <=> GM3 + N-Acetyl-D-galactosamine (R06004, EC 3.2.1.52). Catalysed by hexosaminidase: OIM94_01075.
- CDP-diacylglycerol <=> Phosphatidylglycerophosphate. CDP-diacylglycerol + sn-Glycerol 3-phosphate <=> CMP + Phosphatidylglycerophosphate (R01801, EC 2.7.8.5). Catalysed by CDP-diacylglycerol---glycerol-3-phosphate 3-phosphatidyltransferase: pgsA (OIM94_17435).
- D-Glucose 6-phosphate <=> D-Fructose 6-phosphate (R00771, EC 5.3.1.9). Catalysed by glucose-6-phosphate isomerase: pgi.
- Lactosylceramide sulfate <=> Gangliotriaosylceramide-II3 sulfate. Gangliotriaosylceramide-II3 sulfate + H2O <=> Lactosylceramide sulfate + N-Acetyl-D-galactosamine (R12963, EC 3.2.1.52). Catalysed by hexosaminidase: OIM94_01075.
- Glutathione <=> Cys-Gly. Glutathione + H2O <=> Cys-Gly + L-Glutamate (R00494, EC 3.4.19.13). Catalysed by gamma-glutamyltranspeptidase / glutathione hydrolase: ggt (OIM94_10545).
- Cys-Gly <=> Glycine + L-Cysteine. Cys-Gly + H2O <=> L-Cysteine + Glycine (R00899, EC 3.4.11.2). Catalysed by aminopeptidase N: pepN (OIM94_10360).
- Glutathione <=> (5-L-Glutamyl)-L-amino acid. Glutathione + L-Amino acid <=> Cys-Gly + (5-L-Glutamyl)-L-amino acid (R01262, EC 2.3.2.2). Catalysed by gamma-glutamyltranspeptidase / glutathione hydrolase: ggt.
- R-S-Glutathione <=> R-S-Cysteinylglycine. R-S-Glutathione + H2O <=> R-S-Cysteinylglycine + L-Glutamate (R03916, EC 2.3.2.2). Catalysed by gamma-glutamyltranspeptidase / glutathione hydrolase: ggt.
- R-S-Cysteinylglycine <=> S-Substituted L-cysteine. R-S-Cysteinylglycine + H2O <=> S-Substituted L-cysteine + Glycine (R04951, EC 3.4.11.2). Catalysed by aminopeptidase N: pepN.
- Glutathione disulfide <=> Glutathione. 2 Glutathione + NADP+ <=> Glutathione disulfide + NADPH + H+ (R00115, EC 1.8.1.7). Catalysed by glutathione reductase (NADPH): gorA (OIM94_14045).
- 4-Carboxy-4-hydroxy-2-oxoadipate <=> Oxaloacetate. 4-Carboxy-4-hydroxy-2-oxoadipate <=> Oxaloacetate + Pyruvate (R00350, EC 4.1.3.17). Catalysed by 4-hydroxy-4-methyl-2-oxoglutarate aldolase: ligK.
- 4-Hydroxy-2-oxoglutarate <=> Glyoxylate. 4-Hydroxy-2-oxoglutarate <=> Pyruvate + Glyoxylate (R00470, EC 4.1.3.42). Catalysed by 2-dehydro-3-deoxyphosphogluconate aldolase / (4S)-4-hydroxy-2-oxoglutarate aldolase: eda.
- L-Asparagine <=> L-Aspartate. L-Asparagine + H2O <=> L-Aspartate + Ammonia (R00485, EC 3.5.1.1). Catalysed by L-asparaginase / beta-aspartyl-peptidase: OIM94_10265.
- Nitrile <=> Ammonia. Nitrile + 2 H2O <=> Carboxylate + Ammonia (R00540, EC 3.5.5.1). Catalysed by nitrilase: OIM94_05865.
- ITP <=> IMP. ITP + H2O <=> IMP + Diphosphate (R00720, EC 3.6.1.66). Catalysed by XTP/dITP diphosphohydrolase: rdgB; nucleoside triphosphate diphosphatase: mazG.
- ITP <=> IDP. ATP + IDP <=> ADP + ITP (R00722, EC 2.7.4.6). Catalysed by nucleoside-diphosphate kinase: ndk.
- Acyl-[acyl-carrier protein] <=> trans-2,3-Dehydroacyl-[acyl-carrier protein]. Acyl-[acyl-carrier protein] + NADP+ <=> trans-2,3-Dehydroacyl-[acyl-carrier protein] + NADPH + H+ (R01404, EC 1.3.1.10). Catalysed by enoyl-[acyl-carrier protein] reductase I: fabI.
- Cob(I)alamin <=> Cobamide coenzyme. ATP + Cob(I)alamin <=> Triphosphate + Cobamide coenzyme (R01492, EC 2.5.1.17). Catalysed by cob(I)alamin adenosyltransferase: cobO.
- Deoxycytidine <=> dCMP. dCMP + H2O <=> Deoxycytidine + Orthophosphate (R01664, EC 3.1.3.5). Catalysed by 5'/3'-nucleotidase: surE.
- Pyridoxal <=> Pyridoxamine. Pyridoxamine + H2O + Oxygen <=> Pyridoxal + Ammonia + Hydrogen peroxide (R01710, EC 1.4.3.5). Catalysed by pyridoxamine 5'-phosphate oxidase: pdxH.
- Pyridoxal <=> Pyridoxine. Pyridoxine + Oxygen <=> Pyridoxal + Hydrogen peroxide (R01711, EC 1.4.3.5). Catalysed by pyridoxamine 5'-phosphate oxidase: pdxH.
- Quinate <=> 3-Dehydroquinate. Quinate + NAD+ <=> 3-Dehydroquinate + NADH + H+ (R01872, EC 1.1.1.24). Catalysed by quinate/shikimate dehydrogenase (NAD+): aroE.
- Nicotinamide-beta-riboside <=> Nicotinamide D-ribonucleotide. Nicotinamide D-ribonucleotide + H2O <=> Nicotinamide-beta-riboside + Orthophosphate (R02323, EC 3.1.3.5). Catalysed by 5'/3'-nucleotidase: surE.
- Nicotinamide D-ribonucleotide <=> NAD+. NAD+ + H2O <=> AMP + Nicotinamide D-ribonucleotide (R00103, EC 3.6.1.22, 3.6.1.9). Catalysed by NAD+ diphosphatase: nudC; nucleoside triphosphate diphosphatase: mazG.
- L-Rhamnonate <=> 2-Dehydro-3-deoxy-L-rhamnonate. L-Rhamnonate <=> 2-Dehydro-3-deoxy-L-rhamnonate + H2O (R03774, EC 4.2.1.90). Catalysed by L-rhamnonate dehydratase: rhmD (OIM94_18895).
- Deoxyuridine <=> dUMP. dUMP + H2O <=> Deoxyuridine + Orthophosphate (R02102, EC 3.1.3.5). Catalysed by 5'/3'-nucleotidase: surE.
- beta-D-Fructose 6-phosphate <=> alpha-D-Glucose 6-phosphate. alpha-D-Glucose 6-phosphate <=> beta-D-Fructose 6-phosphate (R02740, EC 5.3.1.9). Catalysed by glucose-6-phosphate isomerase: pgi.
- 3-Oxoacyl-[acyl-carrier protein] <=> (3R)-3-Hydroxyacyl-[acyl-carrier protein]. (3R)-3-Hydroxyacyl-[acyl-carrier protein] + NADP+ <=> 3-Oxoacyl-[acyl-carrier protein] + NADPH + H+ (R02767, EC 1.1.1.100). Catalysed by 3-oxoacyl-[acyl-carrier protein] reductase: OIM94_09495.
- (3R)-3-Hydroxyacyl-[acyl-carrier protein] <=> trans-2,3-Dehydroacyl-[acyl-carrier protein]. (3R)-3-Hydroxyacyl-[acyl-carrier protein] <=> trans-2,3-Dehydroacyl-[acyl-carrier protein] + H2O (R10208, EC 4.2.1.59). Catalysed by 3-hydroxyacyl-[acyl-carrier-protein] dehydratase: fabZ.
- UDP-N-acetylmuramoyl-L-alanine <=> UDP-N-acetylmuramoyl-L-alanyl-D-glutamate. ATP + UDP-N-acetylmuramoyl-L-alanine + D-Glutamate <=> ADP + Orthophosphate + UDP-N-acetylmuramoyl-L-alanyl-D-glutamate (R02783, EC 6.3.2.9). Catalysed by UDP-N-acetylmuramoylalanine--D-glutamate ligase: murD (OIM94_06755).
- UDPMurNAc(oyl-L-Ala-D-gamma-Glu-L-Lys-D-Ala-D-Ala) <=> MurAc(oyl-L-Ala-D-gamma-Glu-L-Lys-D-Ala-D-Ala)-diphospho-undecaprenol. UDPMurNAc(oyl-L-Ala-D-gamma-Glu-L-Lys-D-Ala-D-Ala) + di-trans,poly-cis-Undecaprenyl phosphate <=> UMP + MurAc(oyl-L-Ala-D-gamma-Glu-L-Lys-D-Ala-D-Ala)-diphospho-undecaprenol (R05629, EC 2.7.8.13). Catalysed by phospho-N-acetylmuramoyl-pentapeptide-transferase: mraY.
- MurAc(oyl-L-Ala-D-gamma-Glu-L-Lys-D-Ala-D-Ala)-diphospho-undecaprenol <=> Undecaprenyl-diphospho-N-acetylmuramoyl-(N-acetylglucosamine)-L-alanyl-gamma-D-glutamyl-L-lysyl-D-alanyl-D-alanine. MurAc(oyl-L-Ala-D-gamma-Glu-L-Lys-D-Ala-D-Ala)-diphospho-undecaprenol + UDP-N-acetyl-alpha-D-glucosamine <=> Undecaprenyl-diphospho-N-acetylmuramoyl-(N-acetylglucosamine)-L-alanyl-gamma-D-glutamyl-L-lysyl-D-alanyl-D-alanine + UDP (R05662, EC 2.4.1.227). Catalysed by UDP-N-acetylglucosamine--N-acetylmuramyl-(pentapeptide) pyrophosphoryl-undecaprenol N-acetylglucosamine transferase: murG.
- XTP <=> Xanthosine 5'-phosphate. XTP + H2O <=> Xanthosine 5'-phosphate + Diphosphate (R02720, EC 3.6.1.66). Catalysed by XTP/dITP diphosphohydrolase: rdgB.
- 3'-AMP <=> Adenosine. 3'-AMP + H2O <=> Adenosine + Orthophosphate (R01562, EC 3.1.3.6). Catalysed by 5'/3'-nucleotidase: surE.
- 3'-UMP <=> Uridine. 3'-UMP + H2O <=> Uridine + Orthophosphate (R01877, EC 3.1.3.6). Catalysed by 5'/3'-nucleotidase: surE.
- Carbamate <=> Carbamoyl phosphate. ATP + Carbamate <=> ADP + Carbamoyl phosphate (R01395, EC 6.3.5.5). Catalysed by carbamoyl-phosphate synthase large subunit: carB; carbamoyl-phosphate synthase small subunit: carA.
- D-Allose 6-phosphate <=> D-Allulose 6-phosphate (R09030, EC 5.3.1.6). Catalysed by ribose 5-phosphate isomerase B: rpiB.
- Phylloquinone <=> Phylloquinol. Phylloquinone + NADH + H+ <=> Phylloquinol + NAD+ (R03816, EC 1.6.5.2). Catalysed by NAD(P)H dehydrogenase (quinone): wrbA.
- Glutaminyl-tRNA <=> L-Glutamyl-tRNA(Gln). Glutaminyl-tRNA + L-Glutamate + Orthophosphate + ADP <=> L-Glutamyl-tRNA(Gln) + L-Glutamine + ATP + H2O (R03905, EC 6.3.5.7). Catalysed by aspartyl-tRNA(Asn)/glutamyl-tRNA(Gln) amidotransferase subunit A: gatA (OIM94_01475); aspartyl-tRNA(Asn)/glutamyl-tRNA(Gln) amidotransferase subunit B: gatB (OIM94_01485); aspartyl-tRNA(Asn)/glutamyl-tRNA(Gln) amidotransferase subunit C: gatC (OIM94_01470).
- 3'-CMP <=> Cytidine. 3'-CMP + H2O <=> Cytidine + Orthophosphate (R02370, EC 3.1.3.6). Catalysed by 5'/3'-nucleotidase: surE.
- Globoside <=> alpha-D-Galactosyl-(1->4)-beta-D-galactosyl-(1->4)-beta-D-glucosyl-(1<->1)-ceramide. alpha-D-Galactosyl-(1->4)-beta-D-galactosyl-(1->4)-beta-D-glucosyl-(1<->1)-ceramide + N-Acetyl-D-galactosamine <=> Globoside + H2O (R04184, EC 3.2.1.52). Catalysed by hexosaminidase: OIM94_01075.
- 2-Methylbut-2-enoyl-CoA <=> (S)-2-Methylbutanoyl-CoA. (S)-2-Methylbutanoyl-CoA + Acceptor <=> 2-Methylbut-2-enoyl-CoA + Reduced acceptor (R03172, EC 1.3.8.7). Catalysed by acyl-CoA dehydrogenase: OIM94_06130.
- N-Acetyl-D-galactosaminyl-(N-acetylneuraminyl)-D-galactosyl-D-glucosylceramide <=> GM3. N-Acetyl-D-galactosaminyl-(N-acetylneuraminyl)-D-galactosyl-D-glucosylceramide + H2O <=> GM3 + N-Acetyl-D-galactosamine (R04586, EC 3.2.1.52). Catalysed by hexosaminidase: OIM94_01075.
- Phenylpropanoate <=> cis-3-(Carboxy-ethyl)-3,5-cyclo-hexadiene-1,2-diol. Phenylpropanoate + Oxygen + NADH + H+ <=> cis-3-(Carboxy-ethyl)-3,5-cyclo-hexadiene-1,2-diol + NAD+ (R06782, EC 1.14.12.19). Catalysed by 3-phenylpropionate/trans-cinnamate dioxygenase ferredoxin reductase component: OIM94_17805.
- L-Selenocystathionine <=> Selenohomocysteine. L-Selenocystathionine + H2O <=> Selenohomocysteine + Ammonia + Pyruvate (R04941, EC 4.4.1.13). Catalysed by cysteine-S-conjugate beta-lyase: metC.
- L-Selenomethionine <=> Selenomethionyl-tRNA(Met). ATP + L-Selenomethionine + tRNA(Met) <=> AMP + Diphosphate + Selenomethionyl-tRNA(Met) (R04773, EC 6.1.1.10). Catalysed by methionyl-tRNA synthetase: metG (OIM94_03360).
- GA2 <=> Lactosylceramide. GA2 + H2O <=> Lactosylceramide + N-Acetyl-D-galactosamine (R03492, EC 3.2.1.52). Catalysed by hexosaminidase: OIM94_01075.
- Guanosine 3'-phosphate <=> Guanosine. Guanosine 3'-phosphate + H2O <=> Guanosine + Orthophosphate (R02148, EC 3.1.3.6). Catalysed by 5'/3'-nucleotidase: surE.
- Cobalt-precorrin 3 <=> Cobalt-precorrin 4. Cobalt-precorrin 3 + S-Adenosyl-L-methionine <=> Cobalt-precorrin 4 + S-Adenosyl-L-homocysteine (R05809, EC 2.1.1.131). Catalysed by precorrin-3B C17-methyltransferase / cobalt-factor III methyltransferase: cobJ.
- Linamarin <=> Acetone cyanohydrin. Linamarin + H2O <=> Acetone cyanohydrin + beta-D-Glucose (R10040, EC 3.2.1.21). Catalysed by beta-glucosidase: OIM94_02520.
- gamma-L-Glutamyl-L-2-aminobutyrate <=> Ophthalmate. ATP + gamma-L-Glutamyl-L-2-aminobutyrate + Glycine <=> ADP + Orthophosphate + Ophthalmate (R10994, EC 6.3.2.3). Catalysed by glutathione synthase: gshB.
- Acyl-[acyl-carrier protein] <=> Acyl phosphate. Acyl-[acyl-carrier protein] + Orthophosphate <=> Acyl phosphate + Acyl-carrier protein (R12240, EC 2.3.1.274). Catalysed by phosphate acyltransferase: plsX (OIM94_12545).
- Daidzin <=> Daidzein. Daidzin + H2O <=> Daidzein + beta-D-Glucose (R13051, EC 3.2.1.21). Catalysed by beta-glucosidase: OIM94_02520.
- Acyl-[acyl-carrier protein] + Malonyl-[acyl-carrier protein] <=> 3-Oxoacyl-[acyl-carrier protein] + CO2 + Acyl-carrier protein (R02768, EC 2.3.1.179). Catalysed by 3-oxoacyl-[acyl-carrier-protein] synthase II: fabF.

[Other genes on the map]
- petA (OIM94_08340): ubiquinol-cytochrome c reductase iron-sulfur subunit [K00411; EC 7.1.1.8]
- cydX (OIM94_17595): cytochrome bd-I ubiquinol oxidase subunit X [K00424; EC 7.1.1.7]
- atpA (OIM94_13755): F-type H+/Na+-transporting ATPase subunit alpha [K02111; EC 7.1.2.2, 7.2.2.1]
- atpD (OIM94_13765): F-type H+/Na+-transporting ATPase subunit beta [K02112; EC 7.1.2.2, 7.2.2.1]
- ctaD (OIM94_10445): cytochrome c oxidase subunit I [K02274; EC 7.1.1.9]
- coxB (OIM94_10440): cytochrome c oxidase subunit II [K02275; EC 7.1.1.9]
- cyoD (OIM94_03230): cytochrome o ubiquinol oxidase subunit IV [K02300]
- cyoD (OIM94_11715): cytochrome o ubiquinol oxidase subunit IV [K02300]
- mtgA (OIM94_06575): peptidoglycan glycosyltransferase [K03814; EC 2.4.99.28]
- OIM94_12120: PBP1A family penicillin-binding protein [K05366; EC 2.4.99.28, 3.4.16.4]
- OIM94_13315: transglycosylase domain-containing protein [K05366; EC 2.4.99.28, 3.4.16.4]
- mrdA (OIM94_06170): penicillin-binding protein 2 [K05515; EC 3.4.16.4]

This pathway is Metabolic pathways - Sphingomonas sp. R1.
KEGG pathway sprr01100

[Modules complete in this genome]
- Valine/isoleucine biosynthesis, pyruvate => valine / 2-oxobutanoate => isoleucine (M00019)
- Cysteine biosynthesis, serine => cysteine (M00021)
- Shikimate pathway, phosphoenolpyruvate + erythrose-4P => chorismate (M00022)
- Tryptophan biosynthesis, chorismate => tryptophan (M00023)
- Histidine biosynthesis, PRPP => histidine (M00026)
- Ornithine biosynthesis, glutamate => ornithine (M00028)
- De novo purine biosynthesis, PRPP + glutamine => IMP (M00048)
- Adenine ribonucleotide biosynthesis, IMP => ADP,ATP (M00049)
- Guanine ribonucleotide biosynthesis, IMP => GDP,GTP (M00050)
- NADH:quinone oxidoreductase, prokaryotes (M00144)
- Succinate dehydrogenase, prokaryotes (M00149)
- Citrate cycle, first carbon oxidation, oxaloacetate => 2-oxoglutarate (M00010)
- Citrate cycle, second carbon oxidation, 2-oxoglutarate => oxaloacetate (M00011)
- Glyoxylate cycle (M00012)
- Glycolysis, core module involving three-carbon compounds (M00002)
- Gluconeogenesis, oxaloacetate => fructose-6P (M00003)
- Pentose phosphate pathway, non-oxidative phase, fructose-6P => ribose-5P (M00007)
- Entner-Doudoroff pathway, glucose-6P => glyceraldehyde-3P + pyruvate (M00008)
- Proline biosynthesis, glutamate => proline (M00015)
- Lysine biosynthesis, succinyl-DAP pathway, aspartate => lysine (M00016)
- Coenzyme A biosynthesis, pantothenate => CoA (M00120)
- Biotin biosynthesis, pimeloyl-ACP/CoA => biotin (M00123)
- Cytochrome bc1 complex respiratory unit (M00151)
- Cytochrome c oxidase, prokaryotes (M00155)
- Assimilatory nitrate reduction, nitrate => ammonia (M00531)
- Isoleucine biosynthesis, threonine => 2-oxobutanoate => isoleucine (M00570)
- F-type ATPase, prokaryotes and chloroplasts (M00157)
- Leucine biosynthesis, 2-oxoisovalerate => 2-oxoisocaproate (M00432)
- Fatty acid biosynthesis, elongation (M00083)
- CAM (Crassulacean acid metabolism), dark (M00168)
- beta-Oxidation (M00087)
- Phosphatidylethanolamine (PE) biosynthesis, PA => PS => PE (M00093)
- CAM (Crassulacean acid metabolism), light (M00169)
- dTDP-L-Rha biosynthesis, Glc-1P => dTDP-L-Rha (M00793)
- Lipoic acid biosynthesis, plants and bacteria, octanoyl-ACP => dihydrolipoyl-E2/H (M00881)
- Pyrimidine deoxyribonucleotide biosynthesis, UDP => dTTP (M00938)
- UDP-GlcNAc biosynthesis, prokaryotes, Fru-6P => UDP-GlcNAc (M00909)
- UDP-MurNAc biosynthesis, Fru-6P => UDP-MurNAc (M00995)
- UDP-GlcA/GalA biosynthesis, UDP-Glc => UDP-GlcA => UDP-GalA (M00999)
- UDP-ManNAcA biosynthesis, UDP-GlcNAc => UDP-ManNAcA (M01014)
- UDP-Galf biosynthesis, UDP-Glc => UDP-Galf (M01004)
